One subsystem of Lactobacillus johnsonii strain UMNLJ94 (Tjmoutinho/Lactobacillus), a genome-scale metabolic model of Lactobacillus johnsonii: 36 reactions and 35 genes.
The model file names no subsystems; reactions are grouped by the subsystem or pathway that their identifiers have in BiGG, VMH, KEGG or MetaCyc, so a group may be only a fragment of its pathway.

- ATP + CMP + H+ <-> ADP + CDP in the cytosol. ATP:CMP phosphotransferase (EC 2.7.4.14, 2.7.4.25), encoded by 33959_._347_._peg_._182.
- CDP + trdrd -> H2O + dCDP + trdox in the cytosol. 2'-Deoxycytidine diphosphate:oxidized-thioredoxin 2'-oxidoreductase (EC 1.17.4.1), encoded by 33959_._347_._peg_._126.
- ATP + H+ + dCMP <-> ADP + dCDP in the cytosol. ATP:dCMP phosphotransferase (EC 2.7.4.14, 2.7.4.25), encoded by 33959_._347_._peg_._182.
- NADPH + H+ + trdox <-> NADP + trdrd in the cytosol. NADPH:oxidized-thioredoxin oxidoreductase (EC 1.6.4.5, 1.8.1.9), encoded by 33959_._347_._peg_._693 or 33959_._347_._peg_._812.
- CTP + trdrd -> H2O + dCTP + trdox in the cytosol. 2'-Deoxyuridine 5'-triphosphate:oxydized-thioredoxin 2'-oxidoreductase (EC 1.17.4.2), encoded by 33959_._347_._peg_._1073.
- UTP + trdrd -> H2O + dUTP + trdox in the cytosol. 2'-Deoxyuridine 5'-triphosphate:oxydized-thioredoxin 2'-oxidoreductase (EC 1.17.4.2), encoded by 33959_._347_._peg_._1073.
- H2O + dUTP -> PPi + 2 H+ + dUMP in the cytosol. dUTP nucleotidohydrolase (EC 3.6.1.19, 3.6.1.23), encoded by 33959_._347_._peg_._748 or 33959_._347_._peg_._1829.
- ATP + Deoxyuridine <-> ADP + H+ + dUMP in the cytosol. ATP:deoxyuridine 5'-phosphotransferase (EC 2.7.1.21), encoded by 33959_._347_._peg_._1962.
- ATP + H+ + dUMP <-> ADP + dUDP in the cytosol. ATP:dUMP phosphotransferase (EC 2.7.4.4, 2.7.4.9), encoded by 33959_._347_._peg_._1126.
- 5-10-Methylenetetrahydrofolate + dUMP -> dTMP + Dihydrofolate in the cytosol. 5,10-Methylenetetrahydrofolate:dUMP C-methyltransferase (EC 2.1.1.45), encoded by 33959_._347_._peg_._26.
- ATP + Thymidine <-> ADP + H+ + dTMP in the cytosol. ATP:thymidine 5'-phosphotransferase (EC 2.7.1.21), encoded by 33959_._347_._peg_._1962.
- ATP + H+ + dTMP <-> ADP + dTDP in the cytosol. ATP:dTMP phosphotransferase (EC 2.7.4.12, 2.7.4.13, 2.7.4.9), encoded by 33959_._347_._peg_._1864.
- UDP + trdrd -> H2O + dUDP + trdox in the cytosol. 2'-Deoxyuridine 5'-diphosphate:oxidized-thioredoxin 2'-oxidoreductase (EC 1.17.4.1), encoded by 33959_._347_._peg_._126.
- H2O + H+ + dCMP -> NH3 + dUMP in the cytosol. dCMP aminohydrolase (EC 3.5.4.12), encoded by 33959_._347_._peg_._193 or 33959_._347_._peg_._707.
- PRPP + Orotate -> PPi + H+ + Orotidylic acid in the cytosol. Orotidine-5'-phosphate:diphosphate phospho-alpha-D-ribosyl-transferase (EC 2.4.2.10), encoded by 33959_._347_._peg_._1797.
- H+ + Orotidylic acid -> CO2 + UMP in the cytosol. orotidine-5'-phosphate carboxy-lyase (UMP-forming) (EC 4.1.1.23), encoded by 33959_._347_._peg_._1796.
- GTP + Uridine <-> GDP + H+ + UMP in the cytosol. GTP:uridine 5'-phosphotransferase (EC 2.7.1.48), encoded by 33959_._347_._peg_._457.
- ATP + H+ + UMP <-> ADP + UDP in the cytosol. ATP:UMP phosphotransferase (EC 2.7.4.14, 2.7.4.22, 2.7.4.4), encoded by 33959_._347_._peg_._251 or 33959_._347_._peg_._1126.
- ATP + Uridine <-> ADP + H+ + UMP in the cytosol. ATP:uridine 5'-phosphotransferase (EC 2.7.1.48), encoded by 33959_._347_._peg_._457.
- ITP + Uridine <-> H+ + IDP + UMP in the cytosol. ITP:uridine 5'-phosphotransferase (EC 2.7.1.48), encoded by 33959_._347_._peg_._457.
- ITP + Cytidine <-> CMP + H+ + IDP in the cytosol. ITP:cytidine 5'-phosphotransferase (EC 2.7.1.48), encoded by 33959_._347_._peg_._182.
- H2O + S-Dihydroorotate <-> H+ + N-Carbamoyl-L-aspartate in the cytosol. (S)-Dihydroorotate amidohydrolase (EC 3.5.2.3), encoded by 33959_._347_._peg_._1792.
- GTP + Cytidine <-> GDP + CMP + H+ in the cytosol. GTP:cytidine 5'-phosphotransferase (EC 2.7.1.-, 2.7.1.48), encoded by 33959_._347_._peg_._457.
- H2O + 2',3'-Cyclic CMP -> H+ + 3'-CMP in the cytosol. 2',3'-Cyclic CMP 3'-nucleotidohydrolase (EC 3.1.4.16), encoded by 33959_._347_._peg_._196.
- H2O + 2',3'-Cyclic UMP -> H+ + 3'-UMP in the cytosol. 2',3'-Cyclic UMP 3'-nucleotidohydrolase (EC 3.1.4.16), encoded by 33959_._347_._peg_._196.
- H2O + ATP + L-Glutamine + UTP -> ADP + Phosphate + L-Glutamate + CTP + 2 H+ in the cytosol. UTP:L-glutamine amido-ligase (ADP-forming) (EC 6.3.4.2), encoded by 33959_._347_._peg_._731.
- ATP + NH3 + UTP <-> ADP + Phosphate + CTP + 2 H+ in the cytosol. UTP:ammonia ligase(ADP-forming) (EC 6.3.4.2), encoded by 33959_._347_._peg_._731.
- H2O + 2 ATP + L-Glutamine + H2CO3 -> 2 ADP + Phosphate + L-Glutamate + 2 H+ + Carbamoylphosphate in the cytosol. hydrogen-carbonate:L-glutamine amido-ligase (ADP-forming, carbamate-phosphorylating) (EC 6.3.5.5), encoded by (33959_._347_._peg_._1569 or 33959_._347_._peg_._1791) and (33959_._347_._peg_._1570 or 33959_._347_._peg_._1790).
- L-Aspartate + Carbamoylphosphate -> Phosphate + H+ + N-Carbamoyl-L-aspartate in the cytosol. Carbamoyl-phosphate:L-aspartate carbamoyltransferase (EC 2.1.3.2), encoded by 33959_._347_._peg_._1793.
- ATP + Cytidine <-> ADP + CMP + H+ in the cytosol. ATP:cytidine 5'-phosphotransferase (EC 2.7.1.-, 2.7.1.213, 2.7.1.48), encoded by 33959_._347_._peg_._457.
- UTP + Cytidine <-> UDP + CMP + H+ in the cytosol. UTP:cytidine 5'-phosphotransferase (EC 2.7.1.48), encoded by 33959_._347_._peg_._457.
- H2O + H+ + Deoxycytidine -> NH3 + Deoxyuridine in the cytosol. Deoxycytidine aminohydrolase (EC 3.5.4.14, 3.5.4.5), encoded by 33959_._347_._peg_._1133 or 33959_._347_._peg_._1699.
- H2O + H+ + Cytidine -> NH3 + Uridine in the cytosol. Cytidine aminohydrolase (EC 3.5.4.5), encoded by 33959_._347_._peg_._1133 or 33959_._347_._peg_._1699.
- Phosphate + Uridine <-> Uracil + Ribose 1-phosphate in the cytosol. Uridine:phosphate alpha-D-ribosyltransferase (EC 2.4.2.2, 2.4.2.3), encoded by 33959_._347_._peg_._1695 or 33959_._347_._peg_._1696.
- Uracil + ribose-5-phosphate -> H2O + Pseudouridine 5'-phosphate in the cytosol. uracil hydro-lyase (adding D-ribose 5-phosphate;pseudouridine-5'-phosphate-forming) (EC 3.2.-.-, 4.2.1.70), encoded by 33959_._347_._peg_._1568 and 33959_._347_._peg_._185 and 33959_._347_._peg_._1934.
- Uracil + PRPP -> PPi + H+ + UMP in the cytosol. UMP:diphosphate phospho-alpha-D-ribosyltransferase (EC 2.4.2.9), encoded by (33959_._347_._peg_._1789 or 33959_._347_._peg_._1794) and 33959_._347_._peg_._1958.

Genes: 33959_._347_._peg_._182, 33959_._347_._peg_._1073, 33959_._347_._peg_._1796, 33959_._347_._peg_._193, 33959_._347_._peg_._707, 33959_._347_._peg_._1797, 33959_._347_._peg_._1792, 33959_._347_._peg_._457, 33959_._347_._peg_._196, 33959_._347_._peg_._1962, 33959_._347_._peg_._1568, 33959_._347_._peg_._185, 33959_._347_._peg_._1934, 33959_._347_._peg_._1789, 33959_._347_._peg_._1794, 33959_._347_._peg_._1958, 33959_._347_._peg_._731, 33959_._347_._peg_._1793, 33959_._347_._peg_._1569, 33959_._347_._peg_._1791, 33959_._347_._peg_._1570, 33959_._347_._peg_._1790, 33959_._347_._peg_._1695, 33959_._347_._peg_._1696, 33959_._347_._peg_._1126, 33959_._347_._peg_._1133, 33959_._347_._peg_._1699, 33959_._347_._peg_._126, 33959_._347_._peg_._251, 33959_._347_._peg_._748, 33959_._347_._peg_._1829, 33959_._347_._peg_._1864, 33959_._347_._peg_._693, 33959_._347_._peg_._812, 33959_._347_._peg_._26

Subsystem: Pyrimidine metabolism